Reactions with no subsystem in Streptomyces flaveus (part 2 of 2)
Subsystem of 66370.0 (lanl/friendlyNets), a genome-scale metabolic model of Streptomyces flaveus. It holds 306 reactions and 361 genes.

155. Maltodextrin phosphorylase (maltopentaose) (rxn08941_c0)
   Phosphate + Maltopentaose <-> Glucose-1-phosphate + Maltotetraose  (cytosol)
   Genes: GGK50883.1

156. 1,4-alpha-glucan-branching enzyme (rxn05740_c0)
   Glycogen + Phosphate <-> glycogen(n-1) + Glucose-1-phosphate  (cytosol)
   Genes: GGK50883.1

157. Maltodextrin phosphorylase (maltohexaose) (rxn08942_c0)
   Phosphate + Maltohexaose <-> Glucose-1-phosphate + Maltopentaose  (cytosol)
   Genes: GGK50883.1

158. CDP-diacylglycerol synthetase (n-C14:1) (rxn08308_c0), EC 2.7.7.41
   1,2-ditetradec-7-enoyl-sn-glycerol 3-phosphate + CTP -> CDP-1,2-ditetradec-7-enoylglycerol + PPi + H+  (cytosol)
   Genes: GGK52574.1 or GGK49428.1

159. 6-methyl-trans-oct-2-enoyl-ACP:NAD+ oxidoreductase (A-specific) (rxn05434_c0), EC 1.3.1.0
   6-methyl-trans-oct-2-enoyl-ACP + NADH + H+ -> 6-methyl-octanoyl-ACP + NAD  (cytosol)
   Genes: GGK77286.1 or GGK87032.1

160. FMNH2-dependent monooxygenase (sulfoacetate) (rxn08471_c0)
   FMNH2 + Sulfoacetate + O2 -> Glyoxalate + FMN + Sulfite + H2O + H+  (cytosol)
   Genes: GGK60590.1 or GGK72191.1

161. 12-methyl-trans-tetra-dec-2-enoyl-ACP:NAD+ oxidoreductase (A-specific) (rxn05437_c0), EC 1.3.1.0
   12-methyl-trans-tetra-dec-2-enoyl-ACP + NADH + H+ -> 12-methyl-tetra-decanoyl-ACP + NAD  (cytosol)
   Genes: GGK77286.1 or GGK87032.1

162. 13-methyl-3-oxo-tetra-decanoyl-ACP:NADP+ oxidoreductase (rxn05401_c0), EC 1.1.1.0
   13-methyl-3-oxo-tetra-decanoyl-ACP + NADPH + H+ <-> 13-methyl-3-hydroxy-tetra-decanoyl-ACP + NADP  (cytosol)
   Genes: GGK59773.1 or GGK77082.1 or GGK71053.1 or GGK83557.1 or GGK76148.1 or GGK60182.1

163. 8-methyl-3-oxo-nonanoyl-ACP:NADP+ oxidoreductase (rxn05418_c0), EC 1.1.1.0
   8-methyl-3-oxo-nonanoyl-ACP + NADPH + H+ <-> 8-methyl-3-hydroxy-nonanoyl-ACP + NADP  (cytosol)
   Genes: GGK59773.1 or GGK77082.1 or GGK71053.1 or GGK83557.1 or GGK76148.1 or GGK60182.1

164. NAD kinase (dTTP) (rxn10060_c0), EC 2.7.1.23
   TTP + NAD -> dTDP + NADP + H+  (cytosol)
   Genes: GGL12989.1

165. methionyl aminopeptidase (rxn12638_c0)
   gly-pro-L + H2O -> Glycine + L-Proline  (cytosol)
   Genes: GGK46117.1 or GGK57843.1 or GGK45920.1 or GGK55540.1 or GGK75871.1 or GGK94821.1 or GGK56370.1

166. proline oxidase (rxn13741_c0), EC 1.5.1.2
   L-Proline + Ubiquinone-8 -> H+ + 1-Pyrroline-5-carboxylate + Ubiquinol-8  (cytosol)
   Genes: GGK50224.1

167. (S)-2-methylbutanoyl-CoA:oxygen 2,3-oxidoreductase (rxn02268_c0), EC 1.3.99.2
   2 2-Methylbutyryl-CoA + O2 -> 2 Tiglyl-CoA + 2 H2O  (cytosol)
   Genes: GGK59888.1 or GGK46586.1 or GGK71025.1 or GGK59501.1 or GGK84373.1 or GGK59248.1

168. FACOAL150(anteiso) (rxn05248_c0), EC 6.2.1.3
   fa4 + ATP + CoA -> fa4coa + PPi + AMP  (cytosol)
   Genes: GGK59387.1 or GGK47005.1 or GGK98718.1 or GGL13183.1 or GGK96422.1 or GGK45456.1 or GGK59882.1 or GGK56907.1 or GGL00793.1 or GGK78066.1 or GGL17444.1 or GGK72250.1 or GGL17466.1 or GGK54126.1 or GGK59485.1 or GGK76613.1 or GGK90188.1 or GGK51818.1 or GGK92012.1 or GGL10374.1 or GGK54148.1 or GGK84158.1 or GGK59367.1 or GGK72568.1 or GGL17447.1 or GGK71221.1

169. isotetradecanoyl-phosphatidate cytidylyltransferase (rxn10222_c0), EC 2.7.7.41
   1,2-diisotetradecanoyl-sn-glycerol 3-phosphate + CTP -> PPi + H+ + CDP-1,2-diisotetradecanoylglycerol  (cytosol)
   Genes: GGK52574.1 or GGK49428.1

170. N-Acetyl-D-glucosamine(anhydrous)N-Acetylmuramyl-tetrapeptide beta -1,4-N-acetylglucosaminidase (rxn08078_c0)
   N-Acetyl-D-glucosamine(anhydrous)N-Acetylmuramyl-tetrapeptide + H2O <-> N-Acetyl-D-glucosamine + 1,6-anhydrous-N-Acetylmuramyl-tetrapeptide  (cytosol)
   Genes: GGK93940.1 or GGK52850.1

171. anhydrous-N-Acetylmuramyl-tetrapeptide amidase (rxn08124_c0)
   H2O + 1,6-anhydrous-N-Acetylmuramyl-tetrapeptide <-> L-alanine-D-glutamate-meso-2,6-diaminoheptanedioate-D-alanine + 1,6-anhydrous-N-Acetylmuramate  (cytosol)
   Genes: GGK50524.1 or GGK54632.1 or GGK65892.1 or GGK69403.1

172. N-Acetyl-D-glucosamine(anhydrous)N-Acetylmuramyl-tetrapeptide amidase (rxn08076_c0)
   H2O + N-Acetyl-D-glucosamine(anhydrous)N-Acetylmuramyl-tetrapeptide <-> L-alanine-D-glutamate-meso-2,6-diaminoheptanedioate-D-alanine + N-Acetyl-D-glucosamine(anhydrous)N-Acetylmuramic acid  (cytosol)
   Genes: GGK50524.1 or GGK54632.1 or GGK65892.1 or GGK69403.1

173. N-Acetyl-D-glucosamine(anhydrous)N-Acetylmuramyl-tripeptide amidase (rxn08073_c0)
   N-Acetyl-D-glucosamine(anhydrous)N-Acetylmuramyl-tripeptide + H2O <-> L-alanine-D-glutamate-meso-2,6-diaminoheptanedioate + N-Acetyl-D-glucosamine(anhydrous)N-Acetylmuramic acid  (cytosol)
   Genes: GGK50524.1 or GGK54632.1 or GGK65892.1 or GGK69403.1

174. anhydrous-N-Acetylmuramyl-tripeptide amidase (rxn08123_c0)
   1,6-anhydrous-N-Acetylmuramyl-tripeptide + H2O <-> 1,6-anhydrous-N-Acetylmuramate + L-alanine-D-glutamate-meso-2,6-diaminoheptanedioate  (cytosol)
   Genes: GGK50524.1 or GGK54632.1 or GGK65892.1 or GGK69403.1

175. lactate oxidation (rxn08792_c0), EC 1.1.2.3
   L-Lactate + Ubiquinone-8 -> Pyruvate + Ubiquinol-8  (cytosol)
   Genes: GGK60314.1

176. 8-methyl-trans-dec-2-enoyl-ACP:NAD+ oxidoreductase (A-specific) (rxn05435_c0), EC 1.3.1.0
   8-methyl-trans-dec-2-enoyl-ACP + NADH + H+ -> 8-methyl-decanoyl-ACP + NAD  (cytosol)
   Genes: GGK77286.1 or GGK87032.1

177. FMN-dependent monooxygenase (hexanesulfonate) (rxn10067_c0)
   O2 + FMNH2 + hexanesulfonate -> hexanal + H2O + FMN + H+ + Sulfite  (cytosol)
   Genes: GGK72191.1

178. 14-methyl-trans-pentadec-2-enoyl-ACP:NAD+ oxidoreductase (A-specific) (rxn05450_c0), EC 1.3.1.0
   14-methyl-trans-pentadec-2-enoyl-ACP + NADH + H+ -> 14-methyl-pentadecanoyl-ACP + NAD  (cytosol)
   Genes: GGK77286.1 or GGK87032.1

179. 4-methyl-3-oxo-pentanoyl-ACP:NADP+ oxidoreductase (rxn05410_c0), EC 1.1.1.0
   4-methyl-3-oxo-pentanoyl-ACP + NADPH + H+ <-> 4-methyl-3-hydroxy-pentanoyl-ACP + NADP  (cytosol)
   Genes: GGK59773.1 or GGK77082.1 or GGK71053.1 or GGK83557.1 or GGK76148.1 or GGK60182.1

180. 13-methyl-trans-tetra-dec-2-enoyl-ACP:NAD+ oxidoreductase (A-specific) (rxn05443_c0), EC 1.3.1.0
   13-methyl-trans-tetra-dec-2-enoyl-ACP + NADH + H+ -> 13-methyl-tetra-decanoyl-ACP + NAD  (cytosol)
   Genes: GGK77286.1 or GGK87032.1

181. 10-methyl-3-oxo-undecanoyl-ACP:NADP+ oxidoreductase (rxn05422_c0), EC 1.1.1.0
   10-methyl-3-oxo-undecanoyl-ACP + NADPH + H+ <-> 10-methyl-3-hydroxy-undecanoyl-ACP + NADP  (cytosol)
   Genes: GGK59773.1 or GGK77082.1 or GGK71053.1 or GGK83557.1 or GGK76148.1 or GGK60182.1

182. 5-methyl-3-oxo-hexanoyl-ACP:NADP+ oxidoreductase (rxn05385_c0), EC 1.1.1.0
   5-methyl-3-oxo-hexanoyl-ACP + NADPH + H+ <-> 5-methyl-3-hydroxy-hexanoyl-ACP + NADP  (cytosol)
   Genes: GGK59773.1 or GGK77082.1 or GGK71053.1 or GGK83557.1 or GGK76148.1 or GGK60182.1

183. isoheptadecanoyl-lipoteichoic acid synthesis (n=24), linked, unsubstituted (rxn10292_c0), EC 2.7.8.12
   Diglucosyl-1,2 diisoheptadecanoylglycerol + 24 CDPglycerol <-> Isoheptadecanoyllipoteichoic acid (n=24), linked, unsubstituted + 24 CMP + 24 H+  (cytosol)
   Genes: GGL11092.1

184. Undecaprenyl-diphospho-N-acetylmuramoyl-(N-acetylglucosamine)- (rxn03406_c0), EC 6.3.1.2
   Undecaprenyl-diphospho-N-acetylmuramoyl-(N-acetylglucosamine)-L-alanyl-D-glutamyl-L-lysyl-D-alanyl-D-alanine + ATP + NH3 -> Undecaprenyl-diphospho-N-acetylmuramoyl-(N-acetylglucosamine)-L-alanyl-D-glutaminyl-L-lysyl-D-alanyl-D-alanine + ADP + Phosphate + H+  (cytosol)
   Genes: GGK56207.1 or GGK55722.1 or GGK72182.1

185. myo-Inositol-1-phosphate synthase (rxn00609_c0)
   Inositol 1-phosphate <-> D-glucose-6-phosphate  (cytosol)
   Genes: GGL10108.1 or GGK64777.1

186. Arbutin 6-phosphate glucohydrolase (rxn08025_c0), EC 3.2.1.86
   H2O + Arbutin-6P <-> D-glucose-6-phosphate + Quinol  (cytosol)
   Genes: GGL04096.1

187. 10-methyl-trans-undec-2-enoyl-ACP:NAD+ oxidoreductase (A-specific) (rxn05448_c0), EC 1.3.1.0
   10-methyl-trans-undec-2-enoyl-ACP + NADH + H+ -> 10-methyl-undecanoyl-ACP + NAD  (cytosol)
   Genes: GGK77286.1 or GGK87032.1

188. 6-methyl-trans-hept-2-enoyl-ACP:NAD+ oxidoreductase (A-specific) (rxn05446_c0), EC 1.3.1.0
   6-methyl-trans-hept-2-enoyl-ACP + NADH + H+ -> 6-methyl-heptanoyl-ACP + NAD  (cytosol)
   Genes: GGK77286.1 or GGK87032.1

189. guanylate kinase (GMP:dATP) (rxn09562_c0)
   H+ + dATP + GMP <-> GDP + dADP  (cytosol)
   Genes: GGK99055.1 or GGK60869.1

190. RNA transcription (rxn13784_c0)
   -> RNA transcription  (cytosol)
   Genes: (GGK94519.1 or GGK94514.1) and GGK64662.1 and GGK49741.1 and (GGK44347.1 or GGK89436.1 or GGL13988.1) and (GGK80471.1 or GGK94844.1) and (GGK94519.1 or GGK94514.1) and GGL12129.1

191. threo-3-hydroxy-L-aspartate ammonia-lyase (rxn04011_c0), EC 4.3.1.16
   L-threo-3-Hydroxyaspartate <-> NH3 + Oxaloacetate  (cytosol)
   Genes: GGK96314.1

192. murein D,D-carboxypeptidase (murein5p4p) (periplasm) (rxn08893_c0), EC 3.4.16.4
   two linked disacharide pentapeptide and tetrapeptide murein units (uncrosslinked, middle of chain) + H2O <-> D-Alanine + two linked disacharide tetrapeptide murein units (uncrosslinked, middle of chain)  (cytosol)
   Genes: GGK67332.1 or GGL17559.1 or GGK63969.1 or GGL06358.1 or GGL07875.1

193. UDP-N-acetylmuramoyl-L-alanyl-D-gamma-glutamyl-meso-2,6-diaminopimelate-D-alanine L,D-carboxypeptidase (rxn09359_c0)
   UDP-N-acetylmuramoyl-L-alanyl-D-gamma-glutamyl-meso-2,6-diaminopimelate-D-alanine + H2O <-> UDP-N-acetylmuramoyl-L-alanyl-D-gamma-glutamyl-meso-2-6-diaminopimelate + D-Alanine  (cytosol)
   Genes: GGK75175.1

194. murein D,D-carboxypeptidase (murein5px4p) (periplasm) (rxn08890_c0), EC 3.4.16.4
   two disacharide linked murein units, pentapeptide crosslinked tetrapeptide (A2pm->D-ala) (middle of chain) + H2O <-> D-Alanine + two disacharide linked murein units, tetrapeptide corsslinked tetrapeptide (A2pm->D-ala) (middle of chain)  (cytosol)
   Genes: GGK67332.1 or GGL17559.1 or GGK63969.1 or GGL06358.1 or GGL07875.1

195. D-alanine-poly(phosphoribitol) ligase (rxn10191_c0), EC 6.1.1.13
   45 ATP + 45 D-Alanine + Prenol-45n teichoic acid -> 45 PPi + 45 AMP + 90 H+ + Prenol-45n teichoic acid-alanine substituted  (cytosol)

196. stearoyl-lipoteichoic acid synthesis (n=24), unlinked, D-alanine substituted (rxn10318_c0)
   24 ATP + 24 D-Alanine + Stearoyllipoteichoic acid (n=24), linked, unsubstituted -> 24 PPi + 24 AMP + 48 H+ + Stearoyllipoteichoic acid (n=24), linked, D-alanine substituted  (cytosol)

197. murein D,D-endopeptidase (murein4px4p) (periplasm) (rxn08895_c0)
   two disacharide linked murein units, tetrapeptide corsslinked tetrapeptide (A2pm->D-ala) (middle of chain) + H2O <-> two linked disacharide tetrapeptide murein units (uncrosslinked, middle of chain)  (cytosol)
   Genes: GGK67332.1 or GGL17559.1 or GGK63969.1 or GGL06358.1 or GGL07875.1

198. Ferrocytochrome-c:oxygen oxidoreductase (rxn00058_c0), EC 1.7.2.1, 1.9.3.1
   4 Cytochrome c2+ + O2 + 4 H+ -> 4 Cytochrome c3+ + 2 H2O  (cytosol)
   Genes: GGK56698.1 or GGK56695.1 or GGL10263.1 or GGK60865.1 or GGL10252.1 or GGL12641.1 or GGK56692.1 or GGK56748.1

199. CDP-diacylglycerol synthetase (n-C12:0) (rxn08306_c0), EC 2.7.7.41
   1,2-didodecanoyl-sn-glycerol 3-phosphate + CTP -> CDP-1,2-didodecanoylglycerol + PPi + H+  (cytosol)
   Genes: GGK52574.1 or GGK49428.1

200. 7-methyl-3-oxo-octanoyl-ACP:NADP+ oxidoreductase (rxn05389_c0), EC 1.1.1.0
   7-methyl-3-oxo-octanoyl-ACP + NADPH + H+ <-> 7-methyl-3-hydroxy-octanoyl-ACP + NADP  (cytosol)
   Genes: GGK59773.1 or GGK77082.1 or GGK71053.1 or GGK83557.1 or GGK76148.1 or GGK60182.1

201. aminopeptidase (rxn12643_c0), EC 3.4.13.18
   Ala-Leu + H2O -> L-Alanine + L-Leucine  (cytosol)
   Genes: GGK46117.1 or GGK57843.1 or GGK45920.1 or GGK55540.1 or GGK75871.1 or GGK94821.1 or GGK56370.1

202. isotetradecanoyl-lipoteichoic acid synthesis (n=24), linked, unsubstituted (rxn10294_c0), EC 2.7.8.12
   Diglucosyl-1,2 diisotetradecanoylglycerol + 24 CDPglycerol <-> Isotetradecanoyllipoteichoic acid (n=24), linked, unsubstituted + 24 CMP + 24 H+  (cytosol)
   Genes: GGL11092.1

203. FACOAL170(anteiso) (rxn05251_c0), EC 6.2.1.3
   fa12 + ATP + CoA -> fa12coa + PPi + AMP  (cytosol)
   Genes: GGK59387.1 or GGK47005.1 or GGK98718.1 or GGL13183.1 or GGK96422.1 or GGK45456.1 or GGK59882.1 or GGK56907.1 or GGL00793.1 or GGK78066.1 or GGL17444.1 or GGK72250.1 or GGL17466.1 or GGK54126.1 or GGK59485.1 or GGK76613.1 or GGK90188.1 or GGK51818.1 or GGK92012.1 or GGL10374.1 or GGK54148.1 or GGK84158.1 or GGK59367.1 or GGK72568.1 or GGL17447.1 or GGK71221.1

204. Protein biosynthesis (rxn13782_c0)
   -> Protein biosynthesis  (cytosol)
   Genes: (GGK80815.1 and (GGK63768.1 or GGK63745.1) and (GGL06300.1 or GGK64900.1) and GGK74114.1 and GGK94502.1 and GGK94663.1 and GGK45661.1 and GGK94776.1 and GGK94765.1 and GGK49458.1 and (GGL06263.1 or GGK94738.1) and GGK81764.1 and GGK81004.1 and GGK94831.1 and GGK94871.1 and GGK63865.1 and GGK94692.1 and (GGK83607.1 or GGK49745.1) and GGK81767.1 and GGK94670.1 and GGK94636.1 and (GGK50429.1 or GGK94199.1) and GGK94858.1 and GGK94644.1 and GGK45768.1 and GGK86979.1 and (GGK51700.1 or GGL00187.1) and GGK94715.1 and GGK50416.1 and GGK64652.1 and GGK64903.1 and (GGK67361.1 or GGL15791.1) and GGK94652.1 and GGK50435.1 and GGK94733.1 and GGK57387.1 and GGK94803.1 and GGK49578.1 and GGK94649.1 and GGK45510.1 and (GGL06278.1 or GGK94438.1) and GGK80764.1 and GGK94684.1 and GGK99107.1 and GGK45463.1 and GGK94709.1 and GGK49616.1 and GGK94485.1 and GGK94761.1 and GGK94755.1 and GGK64891.1 and GGK94537.1 and GGK81729.1 and GGL11891.1 and GGK94768.1 and GGK94849.1 and GGK80797.1 and GGK49940.1 and (GGK69562.1 or GGK51662.1 or GGL06288.1) and (GGL06273.1 or GGK49805.1) and GGK94534.1 and GGK81734.1 and GGK94842.1 and GGK94677.1 and GGK65206.1 and GGK94697.1 and GGK45664.1 and GGK94727.1) or GGK94505.1 or GGK68901.1 or GGL06377.1 or GGK94481.1

205. fatty-acid-CoA thioesterase (tetradecenoate) (rxn08442_c0)
   Tetradecenoyl-CoA + H2O -> CoA + 2 H+ + tetradecenoate  (cytosol)
   Genes: GGK47394.1 or GGK59497.1 or GGK69539.1

206. 14-methyl-3-oxo-pentadecanoyl-ACP:NADP+ oxidoreductase (rxn05430_c0), EC 1.1.1.0
   14-methyl-3-oxo-pentadecanoyl-ACP + NADPH + H+ <-> 14-methyl-3-hydroxy-pentadecanoyl-ACP + NADP  (cytosol)
   Genes: GGK59773.1 or GGK77082.1 or GGK71053.1 or GGK83557.1 or GGK76148.1 or GGK60182.1

207. polyphosphate kinase (rxn09176_c0), EC 2.7.4.1
   ATP + Phosphate <-> ADP + PPi  (cytosol)
   Genes: GGK91370.1

208. 6-methyl-3-oxo-octanoyl-ACP:NADP+ oxidoreductase (rxn05364_c0), EC 1.1.1.0
   6-methyl-3-oxo-octanoyl-ACP + NADPH + H+ <-> 6-methyl-3-hydroxy-octanoyl-ACP + NADP  (cytosol)
   Genes: GGK59773.1 or GGK77082.1 or GGK71053.1 or GGK83557.1 or GGK76148.1 or GGK60182.1

209. CDP-diacylglycerol synthetase (n-C16:1) (rxn08310_c0), EC 2.7.7.41
   1,2-dihexadec-9-enoyl-sn-glycerol 3-phosphate + CTP -> PPi + H+ + CDP-1,2-dihexadec-9-enoylglycerol  (cytosol)
   Genes: GGK52574.1 or GGK49428.1

210. anteisopentadecanoyl-phosphatidate cytidylyltransferase (rxn10224_c0), EC 2.7.7.41
   1,2-dianteisopentadecanoyl-sn-glycerol 3-phosphate + CTP -> PPi + H+ + CDP-1,2-dianteisopentadecanoylglycerol  (cytosol)
   Genes: GGK52574.1 or GGK49428.1

211. 12-methyl-3-oxo-tetra-decanoyl-ACP:NADP+ oxidoreductase (rxn05376_c0), EC 1.1.1.0
   12-methyl-3-oxo-tetra-decanoyl-ACP + NADPH + H+ <-> 12-methyl-3-hydroxy-tetra-decanoyl-ACP + NADP  (cytosol)
   Genes: GGK59773.1 or GGK77082.1 or GGK71053.1 or GGK83557.1 or GGK76148.1 or GGK60182.1

212. Lysophospholipase L2 (2-acylglycerophosphoglycerol, n-C14:1) (rxn08847_c0), EC 3.1.1.5
   2-Acyl-sn-glycero-3-phosphoglycerol tetradec-7-enoyl + H2O -> H+ + Glycerophosphoglycerol + tetradecenoate  (cytosol)
   Genes: GGK77238.1 or GGL15624.1 or GGK96172.1

213. 14-methyl-3-oxo-hexa-decanoyl-ACP:NADP+ oxidoreductase (rxn05380_c0), EC 1.1.1.0
   14-methyl-3-oxo-hexa-decanoyl-ACP + NADPH + H+ <-> 14-methyl-3-hydroxy-hexa-decanoyl-ACP + NADP  (cytosol)
   Genes: GGK59773.1 or GGK77082.1 or GGK71053.1 or GGK83557.1 or GGK76148.1 or GGK60182.1

214. FMNH2-dependent monooxygenase (butanesulfonate) (rxn08470_c0), EC 1.14.14.5
   butanesulfonate + O2 + FMNH2 -> Butanal + H2O + FMN + H+ + Sulfite  (cytosol)
   Genes: GGK60590.1 or GGK72191.1

215. 1-Deoxy-D-xylulose kinase (rxn08380_c0), EC 2.7.1.-
   1-Deoxy-D-xylulose + ATP -> ADP + H+ + 1-deoxy-D-xylulose5-phosphate  (cytosol)
   Genes: GGK69410.1

216. 3-Phospho-D-glyceroyl phosphate phosphohydrolase (rxn01103_c0), EC 3.6.1.7
   H2O + 1,3-Bisphospho-D-glycerate -> Phosphate + H+ + 3-Phosphoglycerate  (cytosol)
   Genes: GGK49721.1 or GGL05343.1

217. 11-methyl-3-oxo-dodecanoyl-ACP:NADP+ oxidoreductase (rxn05397_c0), EC 1.1.1.0
   11-methyl-3-oxo-dodecanoyl-ACP + NADPH + H+ <-> 11-methyl-3-hydroxy-dodecanoyl-ACP + NADP  (cytosol)
   Genes: GGK59773.1 or GGK77082.1 or GGK71053.1 or GGK83557.1 or GGK76148.1 or GGK60182.1

218. 15-methyl-3-oxo-hexa-decanoyl-ACP:NADP+ oxidoreductase (rxn05405_c0), EC 1.1.1.0
   15-methyl-3-oxo-hexa-decanoyl-ACP + NADPH + H+ <-> 15-methyl-3-hydroxy-hexa-decanoyl-ACP + NADP  (cytosol)
   Genes: GGK59773.1 or GGK77082.1 or GGK71053.1 or GGK83557.1 or GGK76148.1 or GGK60182.1

219. myristoyl-CoA hydrolase (rxn08441_c0), EC 3.1.2.2
   Myristoyl-CoA + H2O -> CoA + H+ + Myristic acid  (cytosol)
   Genes: GGK47394.1 or GGK59497.1 or GGK69539.1

220. 1-octadec-7-enoyl-sn-glycerol 3-phosphate O-acyltransferase (n-C18:1) (rxn08089_c0), EC 2.3.1.51
   Octadecenoyl-ACP + H+ + 1-octadec-11-enoyl-sn-glycerol 3-phosphate -> 1,2-dioctadec-11-enoyl-sn-glycerol 3-phosphate + ACP  (cytosol)
   Genes: GGK49859.1 or GGK62888.1 or GGK81313.1 or GGK56991.1 or GGK83315.1 or GGL02371.1 or GGK70608.1 or GGL12758.1

221. CDP-diacylglycerol synthetase (n-C18:1) (rxn08312_c0), EC 2.7.7.41
   CTP + 1,2-dioctadec-11-enoyl-sn-glycerol 3-phosphate -> PPi + H+ + CDP-1,2-dioctadec-11-enoylglycerol  (cytosol)
   Genes: GGK52574.1 or GGK49428.1

222. 11-methyl-trans-dodec-2-enoyl-ACP:NAD+ oxidoreductase (A-specific) (rxn05442_c0), EC 1.3.1.0
   11-methyl-trans-dodec-2-enoyl-ACP + NADH + H+ -> 11-methyl-dodecanoyl-ACP + NAD  (cytosol)
   Genes: GGK77286.1 or GGK87032.1

223. 6-phospho-beta-glucosidase (rxn09992_c0)
   H2O + Salicin-6P -> D-glucose-6-phosphate + Saligenin  (cytosol)
   Genes: GGL04096.1

224. anteisoheptadecanoyl-phosphatidate cytidylyltransferase (rxn10221_c0), EC 2.7.7.41
   1,2-dianteisoheptadecanoyl-sn-glycerol 3-phosphate + CTP -> PPi + H+ + CDP-1,2-dianteisoheptadecanoylglycerol  (cytosol)
   Genes: GGK52574.1 or GGK49428.1

225. 3-Oxooctodecanoyl-ACP:malonyl-[acyl-carrier-protein] C-acyltransferase (decarboxylating) (rxn05460_c0), EC 2.3.1.0
   hexadecanoyl-acp + Malonyl-acyl-carrierprotein- -> CO2 + ACP + 3-Oxooctodecanoyl-ACP  (cytosol)
   Genes: GGK54132.1 or GGK78524.1 or GGK77298.1 or GGK77163.1

226. 3-Hydroxyoctodecanoyl-ACP:NADP+ oxidoreductase (rxn05461_c0), EC 1.1.1.0
   3-Oxooctodecanoyl-ACP + NADPH + H+ <-> 3-Hydroxyoctodecanoyl-ACP + NADP  (cytosol)
   Genes: GGK59773.1 or GGK77082.1 or GGK71053.1 or GGK83557.1 or GGK76148.1 or GGK60182.1 or GGK77293.1 or GGK87029.1

227. nitric oxide, NAD(P)H2:oxygen oxidoreductase (rxn03990_c0), EC 1.14.12.17
   2 NO + NADH + 2 O2 -> 2 Nitrate + NAD + H+  (cytosol)
   Genes: GGK64969.1 or GGK52083.1

228. FMN-dependent monooxygenase (taurine) (rxn05737_c0), EC 1.14.14.5
   O2 + Taurine + FMNH2 -> H2O + FMN + H+ + Sulfite + Aminoacetaldehyde  (cytosol)
   Genes: GGK60590.1 or GGK72191.1

229. aldehyde dehydrogenase (aminoacetaldehyde, NAD) (rxn05735_c0)
   Aminoacetaldehyde + H2O + NAD -> NADH + Glycine + 2 H+  (cytosol)
   Genes: GGL15697.1 or GGK59286.1 or GGL08265.1 or GGL10808.1 or GGK59755.1 or GGL01714.1 or GGK66653.1 or GGK69389.1 or GGL08225.1 or GGK95715.1 or GGK68135.1 or GGL10653.1 or GGL14907.1 or GGK72140.1 or GGK98687.1 or GGK76276.1 or GGK59093.1 or GGK84988.1 or GGK66658.1 or GGK54537.1 or GGL14706.1 or GGK69791.1 or GGK84170.1 or GGK88740.1

230. anteisopentadecanoyl-lipoteichoic acid synthesis (n=24), linked, unsubstituted (rxn10296_c0), EC 2.7.8.12
   Diglucosyl-1,2 dianteisopentadecanoylglycerol + 24 CDPglycerol <-> Anteisopentadecanoyllipoteichoic acid (n=24), linked, unsubstituted + 24 CMP + 24 H+  (cytosol)
   Genes: GGL11092.1

231. 9-methyl-3-oxo-decanoyl-ACP:NADP+ oxidoreductase (rxn05393_c0), EC 1.1.1.0
   9-methyl-3-oxo-decanoyl-ACP + NADPH + H+ <-> 9-methyl-3-hydroxy-decanoyl-ACP + NADP  (cytosol)
   Genes: GGK59773.1 or GGK77082.1 or GGK71053.1 or GGK83557.1 or GGK76148.1 or GGK60182.1

232. anteisoheptadecanoyl-lipoteichoic acid synthesis (n=24), linked, unsubstituted (rxn10293_c0), EC 2.7.8.12
   Diglucosyl-1,2 dianteisoheptadecanoylglycerol + 24 CDPglycerol <-> Anteisoheptadecanoyllipoteichoic acid (n=24), linked, unsubstituted + 24 CMP + 24 H+  (cytosol)
   Genes: GGL11092.1

233. Lysophospholipase L2 (2-acylglycerophosphoethanolamine, n-C14:1) (rxn08840_c0), EC 3.1.1.5
   2-Acyl-sn-glycero-3-phosphoethanolamine tetradec-7-enoyl + H2O -> H+ + Glycerophosphoethanolamine + tetradecenoate  (cytosol)
   Genes: GGK77238.1 or GGL15624.1 or GGK96172.1

234. ATP:5-dehydro-2-deoxy-D-gluconate 6-phosphotransferase (rxn03932_c0)
   ATP + DKH -> ADP + H+ + DKHP  (cytosol)
   Genes: GGK60779.1 and GGK47048.1

235. 10-methyl-trans-dodec-2-enoyl-ACP:NAD+ oxidoreductase (A-specific) (rxn05436_c0), EC 1.3.1.0
   10-methyl-trans-dodec-2-enoyl-ACP + NADH + H+ -> 10-methyl-dodecanoyl-ACP + NAD  (cytosol)
   Genes: GGK77286.1 or GGK87032.1

236. FACOAL140(ISO) (rxn05247_c0), EC 6.2.1.3
   fa1 + ATP + CoA -> fa1coa + PPi + AMP  (cytosol)
   Genes: GGK59387.1 or GGK47005.1 or GGK98718.1 or GGL13183.1 or GGK96422.1 or GGK45456.1 or GGK59882.1 or GGK56907.1 or GGL00793.1 or GGK78066.1 or GGL17444.1 or GGK72250.1 or GGL17466.1 or GGK54126.1 or GGK59485.1 or GGK76613.1 or GGK90188.1 or GGK51818.1 or GGK92012.1 or GGL10374.1 or GGK54148.1 or GGK84158.1 or GGK59367.1 or GGK72568.1 or GGL17447.1 or GGK71221.1

237. CDP-diacylglycerol synthetase (n-C16:0) (rxn08309_c0), EC 2.7.7.41
   1,2-dihexadecanoyl-sn-glycerol 3-phosphate + CTP -> PPi + H+ + CDP-1,2-dihexadecanoylglycerol  (cytosol)
   Genes: GGK52574.1 or GGK49428.1

238. FMNH2-dependent monooxygenase (ethanesulfonate) (rxn08469_c0)
   O2 + FMNH2 + ethanesulfonate -> H2O + FMN + H+ + Acetaldehyde + Sulfite  (cytosol)
   Genes: GGK60590.1 or GGK72191.1

239. nitric oxide, NADPH2:oxygen oxidoreductase (rxn03991_c0), EC 1.14.12.17
   NADPH + 2 O2 + 2 NO -> NADP + H+ + 2 Nitrate  (cytosol)
   Genes: GGK64969.1 or GGK52083.1

240. 9-methyl-trans-dec-2-enoyl-ACP:NAD+ oxidoreductase (A-specific) (rxn05441_c0), EC 1.3.1.0
   9-methyl-trans-dec-2-enoyl-ACP + NADH + H+ -> 9-methyl-decanoyl-ACP + NAD  (cytosol)
   Genes: GGK77286.1 or GGK87032.1

241. PPTT (rxn03892_c0), EC 2.5.1.-, 2.5.1.33
   Isopentenyldiphosphate + pendp -> PPi + H+ + all-trans-Hexaprenyl diphosphate  (cytosol)
   Genes: GGL13623.1

242. trans-hexaprenyltranstransferase (rxn03891_c0), EC 2.5.1.-, 2.5.1.30
   Isopentenyldiphosphate + all-trans-Hexaprenyl diphosphate -> all-trans-Heptaprenyl diphosphate + PPi + H+  (cytosol)
   Genes: GGL13623.1

243. rxn12008 (rxn12008_c0), EC 2.5.1.-
   Isopentenyldiphosphate + all-trans-Heptaprenyl diphosphate -> PPi + H+ + Farnesylfarnesylgeraniol  (cytosol)

244. (E)-octaprenyl-diphosphate:isopentenyl-diphosphate octaprenyltranstransferase (rxn05028_c0), EC 2.5.1.-, 2.5.1.84, 2.5.1.85
   Farnesylfarnesylgeraniol + Isopentenyldiphosphate -> Solanesyl diphosphate + PPi + H+  (cytosol)
   Genes: GGL13623.1

245. 4-methyl-trans-pent-2-enoyl-ACP:NAD+ oxidoreductase (A-specific) (rxn05445_c0), EC 1.3.1.0
   4-methyl-trans-pent-2-enoyl-ACP + NADH + H+ -> 4-methyl-pentanoyl-ACP + NAD  (cytosol)
   Genes: GGK77286.1 or GGK87032.1

246. 12-methyl-trans-tridec-2-enoyl-ACP:NAD+ oxidoreductase (A-specific) (rxn05449_c0), EC 1.3.1.0
   12-methyl-trans-tridec-2-enoyl-ACP + NADH + H+ -> 12-methyl-tridecanoyl-ACP + NAD  (cytosol)
   Genes: GGK77286.1 or GGK87032.1

247. 4a-hydroxytetrahydrobiopterin hydro-lyase (rxn03236_c0), EC 4.2.1.96
   4a-Hydroxytetrahydrobiopterin <-> Dihydrobiopterin + H2O  (cytosol)
   Genes: GGK74829.1

248. FACOAL170(ISO) (rxn05252_c0), EC 6.2.1.3
   fa11 + ATP + CoA -> fa11coa + PPi + AMP  (cytosol)
   Genes: GGK59387.1 or GGK47005.1 or GGK98718.1 or GGL13183.1 or GGK96422.1 or GGK45456.1 or GGK59882.1 or GGK56907.1 or GGL00793.1 or GGK78066.1 or GGL17444.1 or GGK72250.1 or GGL17466.1 or GGK54126.1 or GGK59485.1 or GGK76613.1 or GGK90188.1 or GGK51818.1 or GGK92012.1 or GGL10374.1 or GGK54148.1 or GGK84158.1 or GGK59367.1 or GGK72568.1 or GGL17447.1 or GGK71221.1

249. isopentadecanoyl-lipoteichoic acid synthesis (n=24), linked, unsubstituted (rxn10295_c0), EC 2.7.8.12
   Diglucosyl-1,2 diisopentadecanoylglycerol + 24 CDPglycerol <-> Isopentadecanoyllipoteichoic acid (n=24), linked, unsubstituted + 24 CMP + 24 H+  (cytosol)
   Genes: GGL11092.1

250. Lysophospholipase L1 (2-acylglycerophosphoethanolamine, n-C18:0) (periplasm) (rxn08808_c0), EC 3.1.1.5
   H2O + H+ + L-2-Lysophosphatidylethanolamine -> Glycerophosphoethanolamine + ocdca  (cytosol)
   Genes: GGK77238.1 or GGL15624.1 or GGK96172.1

251. 14-methyl-trans-hexa-dec-2-enoyl-ACP:NAD+ oxidoreductase (A-specific) (rxn05438_c0), EC 1.3.1.0
   14-methyl-trans-hexa-dec-2-enoyl-ACP + NADH + H+ -> 14-methyl-hexa-decanoyl-ACP + NAD  (cytosol)
   Genes: GGK77286.1 or GGK87032.1

252. FACOAL150(ISO) (rxn05249_c0), EC 6.2.1.3
   fa3 + ATP + CoA -> fa3coa + PPi + AMP  (cytosol)
   Genes: GGK59387.1 or GGK47005.1 or GGK98718.1 or GGL13183.1 or GGK96422.1 or GGK45456.1 or GGK59882.1 or GGK56907.1 or GGL00793.1 or GGK78066.1 or GGL17444.1 or GGK72250.1 or GGL17466.1 or GGK54126.1 or GGK59485.1 or GGK76613.1 or GGK90188.1 or GGK51818.1 or GGK92012.1 or GGL10374.1 or GGK54148.1 or GGK84158.1 or GGK59367.1 or GGK72568.1 or GGL17447.1 or GGK71221.1

253. isopentadecanoyl-phosphatidate cytidylyltransferase (rxn10223_c0), EC 2.7.7.41
   1,2-diisopentadecanoyl-sn-glycerol 3-phosphate + CTP -> PPi + H+ + CDP-1,2-diisopentadecanoylglycerol  (cytosol)
   Genes: GGK52574.1 or GGK49428.1

254. 3-Hydroxy-2-methylpropanoate:NAD+ oxidoreductase (rxn01480_c0), EC 1.1.1.31
   NAD + 3-Hydroxyisobutyrate <-> NADH + H+ + 3-Oxo-2-methylpropanoate  (cytosol)
   Genes: GGK81682.1 or GGK51445.1 or GGK75277.1 or GGK80077.1 or GGK87476.1 or GGK98429.1 or GGL03790.1 or GGL01323.1

255. Dihydrolipoamide:NAD+ oxidoreductase (rxn01241_c0), EC 1.8.1.4
   NAD + Dihydrolipoamide <-> NADH + H+ + Lipoamide  (cytosol)
   Genes: GGK55280.1 or GGK56365.1

256. Lysophospholipase L2 (2-acylglycerophosphotidate, n-C14:1) (rxn08819_c0), EC 3.1.1.5
   2-tetradec-7-enoyl-sn-glycerol 3-phosphate + H2O -> 2 H+ + Glycerol-3-phosphate + tetradecenoate  (cytosol)
   Genes: GGK77238.1 or GGL15624.1 or GGK96172.1

257. murein D,D-endopeptidase (murein4px4px4p) (periplasm) (rxn08898_c0)
   three disacharide linked murein units (tetrapeptide crosslinked tetrapeptide (A2pm->D-ala) & tetrapeptide corsslinked tetrapeptide (A2pm->D-ala)) (middle of chain) + H2O <-> three disacharide linked murein units (tetrapeptide crosslinked tetrapeptide (A2pm->D-ala), one uncrosslinked tetrapaptide) (middle of chain)  (cytosol)
   Genes: GGK67332.1 or GGL17559.1 or GGK63969.1 or GGL06358.1 or GGL07875.1

258. FMNH2-dependent monooxygenase (rxn08467_c0), EC 1.14.14.5
   O2 + FMNH2 + Isethionate -> H2O + FMN + H+ + Sulfite + Glycolaldehyde  (cytosol)
   Genes: GGK60590.1 or GGK72191.1

259. GLYCOLALD-DEHYDROG-RXN (rxn30685_c0)
   NAD + Glycolaldehyde -> NADH + Glycolate  (cytosol)

260. 4-methyl-trans-hex-2-enoyl-ACP:NAD+ oxidoreductase (A-specific) (rxn05433_c0), EC 1.3.1.0
   4-methyl-trans-hex-2-enoyl-ACP + NADH + H+ -> 4-methyl-hexanoyl-ACP + NAD  (cytosol)
   Genes: GGK77286.1 or GGK87032.1

261. 6-methyl-3-oxo-heptanoyl-ACP:NADP+ oxidoreductase (rxn05414_c0), EC 1.1.1.0
   6-methyl-3-oxo-heptanoyl-ACP + NADPH + H+ <-> 6-methyl-3-hydroxy-heptanoyl-ACP + NADP  (cytosol)
   Genes: GGK59773.1 or GGK77082.1 or GGK71053.1 or GGK83557.1 or GGK76148.1 or GGK60182.1

262. 6-phospho-beta-D-glucosyl-(1->4)-D-glucose 6-phosphoglucohydrolase (rxn00608_c0), EC 3.2.1.86
   cellobiose 6-phoshate + H2O -> D-Glucose + D-glucose-6-phosphate  (cytosol)
   Genes: GGL04096.1

263. 8-methyl-trans-non-2-enoyl-ACP:NAD+ oxidoreductase (A-specific) (rxn05447_c0), EC 1.3.1.0
   8-methyl-trans-non-2-enoyl-ACP + NADH + H+ -> 8-methyl-nonanoyl-ACP + NAD  (cytosol)
   Genes: GGK77286.1 or GGK87032.1

264. myristoyl-lipoteichoic acid synthesis (n=24), linked, unsubstituted (rxn10290_c0), EC 2.7.8.12
   Diglucosyl-1,2 dimyristoylglycerol + 24 CDPglycerol <-> Myristoyllipoteichoic acid (n=24), linked, unsubstituted + 24 CMP + 24 H+  (cytosol)
   Genes: GGL11092.1

265. Undecaprenyl-diphospho-N-acetylmuramoyl-(N-acetylglucosamine)- (rxn03409_c0), EC 6.3.1.2
   ATP + NH3 + Undecaprenyl-diphospho-N-acetylmuramoyl--N-acetylglucosamine-L-ala-D-glu-meso-2-6-diaminopimeloyl-D-ala-D-ala -> Undecaprenyl-diphospho-N-acetylmuramoyl-(N-acetylglucosamine)-L-alanyl-D-glutaminyl-meso-2,6-diaminopimeloyl-D-alanyl-D-alanine + ADP + Phosphate + H+  (cytosol)
   Genes: GGK56207.1 or GGK55722.1 or GGK72182.1

266. CDP-glycerol:poly(glycerophosphate) glycerophosphotransferase (rxn10192_c0), EC 2.7.8.12
   N-Acetyl-beta-D-mannosaminyl-1,4-N-acetyl-D- glucosaminyldiphosphoundecaprenol + 45 CDPglycerol <-> 45 CMP + 45 H+ + Prenol-45n teichoic acid  (cytosol)
   Genes: GGL11092.1

267. Poly(glycerol-phosphate) alpha-glucosyltransferase (rxn10193_c0), EC 2.4.1.52
   45 UDP-glucose + Prenol-45n teichoic acid -> 45 UDP + Prenol-45n teichoic acid-glucose substituted  (cytosol)

268. 8-methyl-3-oxo-decanoyl-ACP:NADP+ oxidoreductase (rxn05368_c0), EC 1.1.1.0
   8-methyl-3-oxo-decanoyl-ACP + NADPH + H+ <-> 8-methyl-3-hydroxy-decanoyl-ACP + NADP  (cytosol)
   Genes: GGK59773.1 or GGK77082.1 or GGK71053.1 or GGK83557.1 or GGK76148.1 or GGK60182.1

269. Nomega,Nomega'-dimethyl-L-arginine dimethylamidohydrolase (rxn01819_c0), EC 3.5.3.18
   NG,NG-Dimethyl-L-arginine + H2O -> (CH3)2NH + Citrulline  (cytosol)
   Genes: GGK83337.1

270. palmitoyl-lipoteichoic acid synthesis (n=24), linked, unsubstituted (rxn10289_c0), EC 2.7.8.12
   Diglucosyl-1,2 dipalmitoylglycerol + 24 CDPglycerol <-> Palmitoyllipoteichoic acid (n=24), linked, unsubstituted + 24 CMP + 24 H+  (cytosol)
   Genes: GGL11092.1

271. Acetamide amidohydrolase (rxn00231_c0), EC 3.5.1.4
   Acetamide + H2O -> NH3 + Acetate  (cytosol)
   Genes: GGK75838.1 or GGK63950.1 or GGK75853.1

272. 4-methyl-3-oxo-hexanoyl-ACP:NADP+ oxidoreductase (rxn05360_c0), EC 1.1.1.0
   4-methyl-3-oxo-hexanoyl-ACP + NADPH + H+ <-> 4-methyl-3-hydroxy-hexanoyl-ACP + NADP  (cytosol)
   Genes: GGK59773.1 or GGK77082.1 or GGK71053.1 or GGK83557.1 or GGK76148.1 or GGK60182.1

273. enoyl-[acyl-carrier-protein] reductase (NADH) (n-C18:0) (rxn08396_c0), EC 1.3.1.9
   trans-octadec-2-enoyl-[acyl-carrier protein] + NADH + H+ <-> Octadecanoyl-ACP + NAD  (cytosol)
   Genes: GGK77286.1 or GGK87032.1

274. 4-amino-2-methyl-5-phosphomethylpyrimidine synthetase (rxn08131_c0)
   H2O + NAD + AIR <-> NADH + 2 Formate + 4 H+ + 4-Amino-5-phosphomethyl-2-methylpyrimidine  (cytosol)
   Genes: GGK65047.1 or GGK65059.1

275. Cobalt-precorrin-2 C(20)-methyltransferase (rxn04046_c0), EC 2.1.1.151
   S-Adenosyl-L-methionine + 2 H+ + Cobalt-precorrin 2 <-> S-Adenosyl-homocysteine + Cobalt-precorrin 3  (cytosol)
   Genes: GGK86613.1

276. S-adenosyl-L-methionine:(E)-prop-1-ene-1,2,3-tricarboxylate 2'-O-methyltransferase (rxn04016_c0), EC 2.1.1.144
   trans-Aconitate + S-Adenosyl-L-methionine <-> (E)-3-(Methoxycarbonyl)pent-2-enedioate + S-Adenosyl-homocysteine  (cytosol)
   Genes: GGK68982.1

277. isoheptadecanoyl-phosphatidate cytidylyltransferase (rxn10220_c0), EC 2.7.7.41
   1,2-diisoheptadecanoyl-sn-glycerol 3-phosphate + CTP -> PPi + H+ + CDP-1,2-diisoheptadecanoylglycerol  (cytosol)
   Genes: GGK52574.1 or GGK49428.1

278. 2-Methylpropanoyl-CoA:oxygen 2,3-oxidoreductase (rxn01923_c0), EC 1.3.99.2
   O2 + 2 Isobutyryl-CoA -> 2 H2O + 2 Methacrylyl-CoA  (cytosol)
   Genes: GGK59888.1 or GGK46586.1 or GGK71025.1 or GGK59501.1 or GGK84373.1 or GGK59248.1

279. 10-methyl-3-oxo-dodecanoyl-ACP:NADP+ oxidoreductase (rxn05372_c0), EC 1.1.1.0
   10-methyl-3-oxo-dodecanoyl-ACP + NADPH + H+ <-> 10-methyl-3-hydroxy-dodecanoyl-ACP + NADP  (cytosol)
   Genes: GGK59773.1 or GGK77082.1 or GGK71053.1 or GGK83557.1 or GGK76148.1 or GGK60182.1

280. 12-methyl-3-oxo-tridecanoyl-ACP:NADP+ oxidoreductase (rxn05426_c0), EC 1.1.1.0
   12-methyl-3-oxo-tridecanoyl-ACP + NADPH + H+ <-> 12-methyl-3-hydroxy-tridecanoyl-ACP + NADP  (cytosol)
   Genes: GGK59773.1 or GGK77082.1 or GGK71053.1 or GGK83557.1 or GGK76148.1 or GGK60182.1

281. polyphosphate kinase (rxn00104_c0), EC 2.7.4.1
   ATP + PPi + H+ <-> ADP + Triphosphate  (cytosol)
   Genes: GGK91370.1

282. adenylate kinase (Inorganic triphosphate) (rxn10052_c0)
   AMP + Triphosphate <-> ADP + PPi  (cytosol)
   Genes: GGK94814.1 or GGK47484.1 or GGL16657.1

283. rxn42230_c0, EC 2.5.1.17
   Reduced-Flavoproteins + 2 Cbi(II) + 2 ATP <-> Oxidized-Flavoproteins + 3 H+ + 2 Triphosphate + 2 Adenosyl cobinamide  (cytosol)
   Genes: GGK51475.1 or GGK86633.1

284. 5-methyl-trans-hex-2-enoyl-ACP:NAD+ oxidoreductase (A-specific) (rxn05439_c0), EC 1.3.1.0
   5-methyl-trans-hex-2-enoyl-ACP + NADH + H+ -> 5-methyl-hexanoyl-ACP + NAD  (cytosol)
   Genes: GGK77286.1 or GGK87032.1

285. Nucleoside triphosphate pyrophosphorylase (dttp) (rxn09014_c0), EC 3.6.1.-
   H2O + TTP -> PPi + 2 H+ + dTMP  (cytosol)
   Genes: GGK68737.1

286. (S)-2-Aceto-2-hydroxybutanoate pyruvate-lyase (carboxylating) (rxn03194_c0), EC 2.2.1.6
   2-Oxobutyrate + 2-Hydroxyethyl-ThPP <-> TPP + 2-Aceto-2-hydroxybutanoate  (cytosol)
   Genes: GGK50309.1 and (GGK80312.1 or GGK50316.1)

287. 4-(phosphonooxy)threonine:NAD oxidoreductase (rxn11663_c0), EC 1.1.1.262
   NAD + 4-(Phosphonooxy)-threonine -> 3-Amino-2-oxopropyl phosphate + NADH + CO2  (cytosol)
   Genes: GGK92162.1 or GGL14957.1 or GGL14960.1

288. enterochelin synthase (rxn13827_c0)
   3 (2,3-Dihydroxybenzoyl)adenylate + 3 (L-Seryl)adenylate <-> Enterobactin + 6 AMP + 9 H+  (cytosol)
   Genes: GGK88189.1

289. rxn04132 (rxn04132_c0)
   H2O + 5-Hydroxyisourate -> CO2 + H+ + (R)-Allantoin  (cytosol)

290. rxn04133 (rxn04133_c0)
   H2O + 5-Hydroxyisourate -> CO2 + H+ + Allantoin  (cytosol)

291. Allantoin amidohydrolase (rxn01748_c0), EC 3.5.2.5
   Allantoin + H2O <-> Allantoate  (cytosol)
   Genes: GGK76060.1

292. enterobactin Fe(III) binding (spontaneous) (rxn08502_e0)
   Enterobactin + fe3 -> Fe-enterochlin  (extracellular space)

293. O-Succinylbenzoyl-CoA 1,4-dihydroxy-2-naphthoate-lyase (rxn02898_c0), EC 4.1.3.36
   Succinylbenzoyl-CoA -> CoA + 1-4-Dihydroxy-2-naphthoate  (cytosol)

294. TECA4S (rxn10197_c0)
   30 UDP-N-acetyl-D-galactosamine + H2O + 30 UDP-glucose -> 30 UDP + 30 H+ + 30 UMP + tcam  (cytosol)

295. stearoyl-UDP-glucosyltransferase (monoglucosyl) (rxn10282_c0)
   1,2-Diacyl-sn-glycerol dioctadecanoyl + UDP-glucose -> Monoglucosyl-1,2 distearoylglycerol + UDP  (cytosol)

296. stearoyl-UDP-glucosyltransferase (diglucosyl) (rxn10273_c0)
   UDP-glucose + Monoglucosyl-1,2 distearoylglycerol -> UDP + Diglucosyl-1,2 distearoylglycerol  (cytosol)

297. stearoyl-lipoteichoic acid synthesis (n=24), linked, unsubstituted (rxn10291_c0), EC 2.7.8.12
   Diglucosyl-1,2 distearoylglycerol + 24 CDPglycerol <-> Stearoyllipoteichoic acid (n=24), linked, unsubstituted + 24 CMP + 24 H+  (cytosol)
   Genes: GGL11092.1

298. stearoyl-lipoteichoic acid synthesis (n=24), linked, N-acetylglucosamine substituted (rxn10309_c0), EC 2.7.8.-
   24 UDP-N-acetylglucosamine + Stearoyllipoteichoic acid (n=24), linked, unsubstituted -> 24 UDP + Stearoyllipoteichoic acid (n=24), linked, N-acetyl-D-glucosamine  (cytosol)

299. stearoyl-lipoteichoic acid synthesis (n=24), linked, glucose substituted (rxn10300_c0), EC 2.4.1.52
   24 UDP-glucose + Stearoyllipoteichoic acid (n=24), linked, unsubstituted -> 24 UDP + Stearoyllipoteichoic acid (n=24), linked, glucose substituted  (cytosol)

300. diacylglycerol kinase (n-C18:0) (rxn08299_c0), EC 2.7.1.107
   ATP + 1,2-Diacyl-sn-glycerol dioctadecanoyl -> ADP + 1,2-dioctadecanoyl-sn-glycerol 3-phosphate  (cytosol)

301. CDP-diacylglycerol synthetase (n-C18:0) (rxn08311_c0), EC 2.7.7.41
   1,2-dioctadecanoyl-sn-glycerol 3-phosphate + CTP -> CDP-1,2-dioctadecanoylglycerol + PPi + H+  (cytosol)
   Genes: GGK52574.1 or GGK49428.1

302. Adenosine 3',5'-bisphosphate 3'-phosphohydrolase (rxn00137_c0), EC 3.1.3.7
   H2O + Adenosine 3-5-bisphosphate -> Phosphate + AMP  (cytosol)

303. riboflavin synthase alpha chain (rxn11279_c0)
   5-Amino-6--5-phosphoribitylaminouracil + 4--1-D-Ribitylamino-5-aminouracil -> Phosphate + 2 6-7-Dimethyl-8--1-D-ribityllumazine  (cytosol)

304. CYSTATHIONASE-RXN (rxn19346_c0)
   H2O + (2R)-2-azaniumyl-4-{[(2R)-2-azaniumyl-2-carboxylatoethyl]sulfanyl}butanoate -> L-Cysteine + L-Homoserine  (cytosol)

305. biotin-carboxyl-carrier-protein:carbon-dioxide ligase (ADP-forming) (rxn06672_c0), EC 6.3.4.14
   H2CO3 + Holo-[carboxylase] + ATP -> Carboxybiotin-carboxyl-carrier protein + ADP + Phosphate + H+  (cytosol)
   Genes: GGK66607.1 and GGK66607.1

306. Acetyl-CoA:carbon-dioxide ligase (ADP-forming) (rxn06673_c0), EC 6.4.1.2
   Acetyl-CoA + Carboxybiotin-carboxyl-carrier protein -> Malonyl-CoA + Holo-[carboxylase]  (cytosol)
   Genes: (GGK66551.1 or GGK50047.1 or GGK77756.1) and (GGK66551.1 or GGK50047.1 or GGK77756.1)